# Phosphatidylcholine Biosynthesis PC(18:3(6Z,9Z,12Z)/20:4(8Z,11Z,14Z,17Z)) (SMP0080664, PW081680)

Organism: Bos taurus
Category: Metabolic

## Summary
Phosphatidylcholines (PC) are a class of phospholipids that incorporate a phosphocholine headgroup into a diacylglycerol backbone. They are the most abundant phospholipid in eukaryotic cell membranes and has both structural and signalling roles. In eukaryotes, there exist two phosphatidylcholine biosynthesis pathways: the Kennedy pathway and the methylation pathway. The Kennedy pathway begins with the direct phosphorylation of free choline into phosphocholine followed by conversion into CDP-choline and subsequently phosphatidylcholine. It is the major synthesis route in animals. The methylation pathway involves the 3 successive methylations of phosphatidylethanolamine to form phosphatidylcholine. The first reaction of the Kennedy pathway involves the cytosol-localized enzyme choline/ethanolamine kinase catalyzing the conversion of choline into phosphocholine. Second, choline-phosphate cytidylyltransferase, localized to the endoplasmic reticulum membrane, catalyzes the conversion of phosphocholine to CDP-choline. Last, choline/ethanolaminephosphotransferase catalyzes phosphatidylcholine biosynthesis from CDP-choline. It requires either magnesium or manganese ions as cofactors. A parallel Kennedy pathway forms phosphatidylethanolamine from ethanolamine - the only difference being a different enzyme, ethanolamine-phosphate cytidylyltransferase, catalyzing the second step. Phosphatidylethanolamine is also synthesized from phosphatidylserine in the mitochondrial membrane by phosphatidylserine decarboxylase. Phosphatidylethanolamine funnels into the methylation pathway in which phosphatidylethanolamine N-methyltransferase (PEMT) then catalyzes three sequential N-methylation steps to convert phosphatidylethanolamine to phosphatidylcholine. PEMT uses S-adenosyl-L-methionine as a methyl donor.

## Reactions
1. PS(18:3(6Z,9Z,12Z)/20:4(8Z,11Z,14Z,17Z)) => PE(18:3(6Z,9Z,12Z)/20:4(8Z,11Z,14Z,17Z)) + Carbon dioxide; catalyst: Phosphatidylserine decarboxylase proenzyme, mitochondrial (PISD)
2. Transport: PE(18:3(6Z,9Z,12Z)/20:4(8Z,11Z,14Z,17Z)) [Mitochondrial Inner Membrane] => PE(18:3(6Z,9Z,12Z)/20:4(8Z,11Z,14Z,17Z)) [Mitochondrial membrane]
3. Transport: PE(18:3(6Z,9Z,12Z)/20:4(8Z,11Z,14Z,17Z)) [Endoplasmic Reticulum Membrane] => PE(18:3(6Z,9Z,12Z)/20:4(8Z,11Z,14Z,17Z)) [Mitochondrial membrane]
4. PE(18:3(6Z,9Z,12Z)/20:4(8Z,11Z,14Z,17Z)) + S-Adenosylmethionine => S-Adenosylhomocysteine + PE-NMe(18:3(6Z,9Z,12Z)/20:4(8Z,11Z,14Z,17Z)); catalyst: Phosphatidylethanolamine N-methyltransferase (PEMT)
5. PE-NMe(18:3(6Z,9Z,12Z)/20:4(8Z,11Z,14Z,17Z)) + S-Adenosylmethionine => S-Adenosylhomocysteine + PE-NMe2(18:3(6Z,9Z,12Z)/20:4(8Z,11Z,14Z,17Z)); catalyst: Phosphatidylethanolamine N-methyltransferase (PEMT); EC 2.1.1.71
6. PE-NMe2(18:3(6Z,9Z,12Z)/20:4(8Z,11Z,14Z,17Z)) + S-Adenosylmethionine => S-Adenosylhomocysteine + PC(18:3(6Z,9Z,12Z)/20:4(8Z,11Z,14Z,17Z)); catalyst: Phosphatidylethanolamine N-methyltransferase (PEMT); EC 2.1.1.71
7. Transport: PC(18:3(6Z,9Z,12Z)/20:4(8Z,11Z,14Z,17Z)) [Endoplasmic Reticulum Membrane] => PC(18:3(6Z,9Z,12Z)/20:4(8Z,11Z,14Z,17Z)) [Mitochondrial membrane]
8. Ethanolamine + Adenosine triphosphate => Adenosine diphosphate + Hydrogen Ion + O-Phosphoethanolamine; catalyst: Choline kinase alpha (CHKA); EC 2.7.1.82
9. Cytidine triphosphate + O-Phosphoethanolamine => CDP-Ethanolamine + Pyrophosphate; catalyst: Ethanolamine-phosphate cytidylyltransferase (PCYT2); EC 2.7.7.14
10. CDP-Ethanolamine + DG(18:3(6Z,9Z,12Z)/20:4(8Z,11Z,14Z,17Z)/0:0) => Cytidine monophosphate + PE(18:3(6Z,9Z,12Z)/20:4(8Z,11Z,14Z,17Z)); catalyst: Ethanolaminephosphotransferase 1 (SELENOI)
11. Choline + Adenosine triphosphate => Adenosine diphosphate + Phosphorylcholine; catalyst: Choline kinase alpha (CHKA)
12. Cytidine triphosphate + Phosphorylcholine => CDP-Choline + Pyrophosphate; catalyst: Ethanolamine-phosphate cytidylyltransferase (PCYT2); EC 2.7.7.15
13. CDP-Choline + DG(18:3(6Z,9Z,12Z)/20:4(8Z,11Z,14Z,17Z)/0:0) => Cytidine monophosphate + Hydrogen Ion + PC(18:3(6Z,9Z,12Z)/20:4(8Z,11Z,14Z,17Z)); catalyst: Ethanolaminephosphotransferase 1 (SELENOI)

## Proteins
Phosphatidylethanolamine N-methyltransferase (PEMT, Q7YRH6); Phosphatidylserine decarboxylase proenzyme, mitochondrial (PISD, Q58DH2); Ethanolamine-phosphate cytidylyltransferase (PCYT2, Q5EA75); Choline kinase alpha (CHKA, F1MI39); Ethanolaminephosphotransferase 1 (SELENOI, Q17QM4)

## Metabolites
Adenosine diphosphate; Adenosine triphosphate; CDP-Choline; CDP-Ethanolamine; Carbon dioxide; Choline; Cytidine monophosphate; Cytidine triphosphate; DG(18:3(6Z,9Z,12Z)/20:4(8Z,11Z,14Z,17Z)/0:0); Ethanolamine; Hydrogen Ion; O-Phosphoethanolamine; PC(18:3(6Z,9Z,12Z)/20:4(8Z,11Z,14Z,17Z)); PE(18:3(6Z,9Z,12Z)/20:4(8Z,11Z,14Z,17Z)); PE-NMe(18:3(6Z,9Z,12Z)/20:4(8Z,11Z,14Z,17Z)); PE-NMe2(18:3(6Z,9Z,12Z)/20:4(8Z,11Z,14Z,17Z)); PS(18:3(6Z,9Z,12Z)/20:4(8Z,11Z,14Z,17Z)); Phosphorylcholine; Pyrophosphate; S-Adenosylhomocysteine; S-Adenosylmethionine